1267754.3 (emmamglass/PATHGENN): Valine, leucine and isoleucine degradation
Organism: Corynebacterium urealyticum DSM 7111
11 reactions and 18 genes.
The model file names no subsystems; reactions are grouped by the subsystem or pathway that their identifiers have in BiGG, VMH, KEGG or MetaCyc, so a group may be only a fragment of its pathway.
Identifiers like fre:Franean1_4497 are KEGG genes, often of other species, which seem to stand in for this genome's matching genes.

reaction | equation | compartment | EC | gene rule | PMID
Isovaleryl-Coa Dehydrogenase | Isovaleryl-CoA + FAD ⇌ Dimethylacryloyl-CoA + FADH2 | cytosol | 1.3.8.4, 1.3.99.10, 1.3.99.3 | fre:Franean1_4497 or cur:cu1753 or cur:cu1687 or gta:BCM27_19030 or rca:Rcas_1889 | -
Enoyl-Coa Hydratase, 3-Hydroxyisovaleryl-Coa Forming | H2O + Dimethylacryloyl-CoA ⇌ 3-Hydroxyisovaleryl-CoA | cytosol | 4.2.1.17 | cua:CU7111_0549 or mcht:MCHIJ_42380 or cua:CU7111_1534 or cur:cu1548 or dex:HWD60_13890 or mjd:JDM601_4056 or cur:cu0178 | -
(S)-3-Hydroxyisobutyryl-CoA hydro-lyase | Methacrylyl-CoA + H2O ⇌ (S)-3-Hydroxyisobutyryl-CoA | cytosol | 4.2.1.17 | cua:CU7111_0549 or mcht:MCHIJ_42380 or cua:CU7111_1534 or cur:cu1548 or dex:HWD60_13890 or mjd:JDM601_4056 or cur:cu0178 | -
Unsaturated Acyl-Coa Hydratase | 2-methyl-3-hydroxy-butyryl-CoA ⇌ Tiglyl-CoA + H2O | cytosol | 4.2.1.17 | cua:CU7111_0549 or mcht:MCHIJ_42380 or cua:CU7111_1534 or cur:cu1548 or dex:HWD60_13890 or mjd:JDM601_4056 or cur:cu0178 | -
Propionyl-Coa Carboxylase | ATP + Propionyl-CoA + H2CO3 → D-methylmalonyl-CoA + ADP + Phosphate + H+ | cytosol | 6.4.1.3 | cur:cu1579 or cdv:CDVA01_2000 or cur:cu0446 or cua:CU7111_0444 | -
3-Hydroxy-2-methylpropanoate:NAD+ oxidoreductase | (2R)-3-hydroxy-2-methylpropanoate + NAD ⇌ (2S)-2-methyl-3-oxopropanoate + NADH + H+ | cytosol | 1.1.1.31, 1.1.1.35 | blut:EW640_11700 or cur:cu0178 | -
(2S,3S)-3-hydroxy-2-methylbutanoyl-CoA:NAD+ oxidoreductase | NAD + 2-methyl-3-hydroxy-butyryl-CoA ⇌ 2-Methylacetoacetyl-CoA + NADH + H+ | cytosol | 1.1.1.178, 1.1.1.35 | cur:cu0178 | -
Valine Transaminase | 2-Oxoglutarate + L-Valine ⇌ L-Glutamate + 3-Methyl-2-oxobutanoate | cytosol | 2.6.1.42, 2.6.1.6 | cua:CU7111_1226 | -
Isoleucine Transaminase | L-Isoleucine + 2-Oxoglutarate ⇌ 3MOP + L-Glutamate | cytosol | 2.6.1.42 | cua:CU7111_1226 | -
BRANCHED-CHAINAMINOTRANSFERLEU-RXN | L-Leucine + 2-Oxoglutarate ⇌ 4MOP + L-Glutamate | cytosol | 2.6.1.42, 2.6.1.6, 2.6.1.67 | cua:CU7111_1226 | -
(S)-3-Hydroxy-3-Methylglutaryl-Coa Hydro-Lyase (Trans-3-Methylglutaconyl-Coa-Forming) | HMG-CoA ⇌ 3-Methylglutaconyl-CoA + H2O | cytosol | 4.2.1.18 | - | -